Cardiolipin Biosynthesis CL(22:5(4Z,7Z,10Z,13Z,16Z)/18:1(9Z)/18:1(9Z)/18:1(9Z)) (SMP0241292)

Organism: Homo sapiens
Category: Metabolite Pathway / Metabolic

Summary:
Cardiolipin (CL) is an important component of the inner mitochondrial membrane where it constitutes about 20% of the total lipid composition. It is essential for the optimal function of numerous enzymes that are involved in mitochondrial energy metabolism (Wikipedia). Cardiolipin biosynthesis occurs mainly in the mitochondria, but there also exists an alternative synthesis route for CDP-diacylglycerol that takes place in the endoplasmic reticulum. This second route may supplement this pathway. All membrane-localized enzymes are coloured dark green in the image. First, dihydroxyacetone phosphate (or glycerone phosphate) from glycolysis is used by the cytosolic enzyme glycerol-3-phosphate dehydrogenase [NAD(+)] to synthesize sn-glycerol 3-phosphate. Second, the mitochondrial outer membrane enzyme glycerol-3-phosphate acyltransferase esterifies an acyl-group to the sn-1 position of sn-glycerol 3-phosphate to form 1-acyl-sn-glycerol 3-phosphate (lysophosphatidic acid or LPA). Third, the enzyme 1-acyl-sn-glycerol-3-phosphate acyltransferase converts LPA into phosphatidic acid (PA or 1,2-diacyl-sn-glycerol 3-phosphate) by esterifying an acyl-group to the sn-2 position of the glycerol backbone. PA is then transferred to the inner mitochondrial membrane to continue cardiolipin synthesis. Fourth, magnesium-dependent phosphatidate cytidylyltransferase catalyzes the conversion of PA into CDP-diacylglycerol. Fifth, CDP-diacylglycerol--glycerol-3-phosphate 3-phosphatidyltransferase synthesizes phosphatidylglycerophosphate (PGP). Sixth, phosphatidylglycerophosphatase and protein-tyrosine phosphatase dephosphorylates PGP to form phosphatidylglycerol (PG). Last, cardiolipin synthase catalyzes the synthesis of cardiolipin by transferring a phosphatidyl group from a second CDP-diacylglycerol to PG. It requires a divalent metal cation cofactor.

Reactions among these elements:
1. Dihydroxyacetone phosphate + NADH => Glycerol 3-phosphate + NAD; enzyme: Glycerol-3-phosphate dehydrogenase [NAD(+)], cytoplasmic (GPD1)
2. Osbondoyl-CoA + Glycerol 3-phosphate => Coenzyme A + LysoPA(22:5(4Z,7Z,10Z,13Z,16Z)/0:0); enzyme: Glycerol-3-phosphate acyltransferase (GPAM)
3. LysoPA(22:5(4Z,7Z,10Z,13Z,16Z)/0:0) + Oleoyl-CoA => PA(22:5(4Z,7Z,10Z,13Z,16Z)/18:1(9Z)) + Coenzyme A; enzyme: 1-Acyl-sn-glycerol-3-phosphate acyltransferase epsilon (AGPAT5)
4. Cytidine triphosphate + PA(22:5(4Z,7Z,10Z,13Z,16Z)/18:1(9Z)) => Pyrophosphate + CDP-DG(22:5(4Z,7Z,10Z,13Z,16Z)/18:1(9Z)); enzyme: Phosphatidate cytidylyltransferase 2 (CDS2)
5. CDP-DG(22:5(4Z,7Z,10Z,13Z,16Z)/18:1(9Z)) + Glycerol 3-phosphate => PGP(22:5(4Z,7Z,10Z,13Z,16Z)/18:1(9Z)) + Cytidine monophosphate; enzyme: CDP-diacylglycerol--glycerol-3-phosphate 3-phosphatidyltransferase, mitochondrial (PGS1)

Proteins:
Glycerol-3-phosphate dehydrogenase [NAD(+)], cytoplasmic (GPD1, P21695); 1-Acyl-sn-glycerol-3-phosphate acyltransferase epsilon (AGPAT5, Q9NUQ2); Phosphatidate cytidylyltransferase 2 (CDS2, O95674); CDP-diacylglycerol--glycerol-3-phosphate 3-phosphatidyltransferase, mitochondrial (PGS1, Q32NB8); Phosphatidylglycerophosphatase and protein-tyrosine phosphatase 1 (PTPMT1, Q8WUK0); Cardiolipin synthase (CRLS1, Q9UJA2); Glycerol-3-phosphate acyltransferase

Genes in the diagram:
GPAM

Metabolites:
CDP-DG(18:1(9Z)/18:1(9Z)); CDP-DG(22:5(4Z,7Z,10Z,13Z,16Z)/18:1(9Z)); Coenzyme A; Cytidine monophosphate; Cytidine triphosphate; Dihydroxyacetone phosphate; Glycerol 3-phosphate; Hydrogen Ion; LysoPA(22:5(4Z,7Z,10Z,13Z,16Z)/0:0); NAD; NADH; Oleoyl-CoA; Osbondoyl-CoA; PA(22:5(4Z,7Z,10Z,13Z,16Z)/18:1(9Z)); PG(16:0/16:0); PGP(22:5(4Z,7Z,10Z,13Z,16Z)/18:1(9Z)); Phosphate; Pyrophosphate; Water

References:
PMID 16678169, PMID 21173190, PMID 22409430, PMID 16460752, PMID 24549054, PMID 7772607, PMID 14702039, PMID 17974005